Transport in Lactococcus garvieae Lg2
Subsystem of KBase model GCF_000269945.1, a genome-scale metabolic model of Lactococcus garvieae Lg2. It holds 52 reactions and 40 genes.
The model file names no subsystems; reactions are grouped by the subsystem or pathway that their identifiers have in BiGG, VMH, KEGG or MetaCyc, so a group may be only a fragment of its pathway.

1. L-methionine R-oxide transport via ABC system
   H2O [cytosol] + ATP [cytosol] + L-methionine R-oxide [extracellular space] -> ADP [cytosol] + Phosphate [cytosol] + H+ [cytosol] + L-methionine R-oxide [cytosol]
   Genes: LCGL_RS11040 and LCGL_RS11050

2. Lead (Pb+2) ABC transporter
   H2O [cytosol] + ATP [cytosol] + Pb [cytosol] -> ADP [cytosol] + Phosphate [cytosol] + H+ [cytosol] + Pb [extracellular space]
   Genes: LCGL_RS10305 and LCGL_RS13585 and LCGL_RS15190 and LCGL_RS12845

3. glycine transport in/out via proton symport, EC 2.A.3.1.-
   Glycine [extracellular space] + H+ [extracellular space] <-> Glycine [cytosol] + H+ [cytosol]
   Genes: LCGL_RS13820

4. oligopeptide-transporting ATPase, EC 3.6.3.23, 3.A.1.5.-
   H2O [cytosol] + ATP [cytosol] + L-alanylglycine [extracellular space] -> ADP [cytosol] + Phosphate [cytosol] + H+ [cytosol] + L-alanylglycine [cytosol]
   Genes: LCGL_RS11135 or LCGL_RS11125 or LCGL_RS11130 or LCGL_RS11115

5. Dipeptide transport via ABC system (ala-thr), EC 3.A.1.5.-
   H2O [cytosol] + ATP [cytosol] + ala-L-Thr-L [extracellular space] -> ADP [cytosol] + Phosphate [cytosol] + H+ [cytosol] + ala-L-Thr-L [cytosol]
   Genes: LCGL_RS11135 or LCGL_RS11125 or LCGL_RS11130 or LCGL_RS11115

6. Dipeptide transport via ABC system (ala-glu), EC 3.A.1.5.-
   H2O [cytosol] + ATP [cytosol] + ala-L-glu-L [extracellular space] -> ADP [cytosol] + Phosphate [cytosol] + H+ [cytosol] + ala-L-glu-L [cytosol]
   Genes: LCGL_RS11135 or LCGL_RS11125 or LCGL_RS11130 or LCGL_RS11115

7. salicin transport via PEP:Pyr PTS
   Phosphoenolpyruvate [cytosol] + Salicin [extracellular space] <-> Pyruvate [cytosol] + Salicin-6P [cytosol]
   Genes: LCGL_RS18290 and LCGL_RS10370

8. oligopeptide-transporting ATPase, EC 3.6.3.23, 3.A.1.5.-
   H2O [cytosol] + ATP [cytosol] + Cys-Gly [extracellular space] -> ADP [cytosol] + Phosphate [cytosol] + H+ [cytosol] + Cys-Gly [cytosol]
   Genes: LCGL_RS11135 or LCGL_RS11125 or LCGL_RS11130 or LCGL_RS11115

9. oligopeptide-transporting ATPase, EC 3.6.3.23, 3.A.1.5.-
   H2O [cytosol] + ATP [cytosol] + Gly-Met [extracellular space] -> ADP [cytosol] + Phosphate [cytosol] + H+ [cytosol] + Gly-Met [cytosol]
   Genes: LCGL_RS11135 or LCGL_RS11125 or LCGL_RS11130 or LCGL_RS11115

10. cytochrome oxidase bo3 (ubiquinol-8: 2.5 protons)
   0.5 O2 [cytosol] + 2.5 H+ [cytosol] + Ubiquinol-8 [cytosol] -> H2O [cytosol] + 2.5 H+ [extracellular space] + Ubiquinone-8 [cytosol]
   Genes: (LCGL_RS17225 and LCGL_RS17235 and LCGL_RS17230) or (LCGL_RS17215 and LCGL_RS17220)

11. oligopeptide-transporting ATPase, EC 3.6.3.23, 3.A.1.5.-
   H2O [cytosol] + ATP [cytosol] + ala-L-asp-L [extracellular space] -> ADP [cytosol] + Phosphate [cytosol] + H+ [cytosol] + ala-L-asp-L [cytosol]
   Genes: LCGL_RS11135 or LCGL_RS11125 or LCGL_RS11130 or LCGL_RS11115

12. Gly-Phe ABC transporters, EC 3.A.1.5.-
   H2O [cytosol] + ATP [cytosol] + Gly-Phe [extracellular space] -> ADP [cytosol] + Phosphate [cytosol] + H+ [cytosol] + Gly-Phe [cytosol]
   Genes: LCGL_RS11135 or LCGL_RS11125 or LCGL_RS11130 or LCGL_RS11115

13. D-serine transport via proton symport, EC 2.A.3.1.-
   H+ [extracellular space] + D-Serine [extracellular space] <-> H+ [cytosol] + D-Serine [cytosol]
   Genes: LCGL_RS13820

14. SERt2, EC 2.A.42.-.-
   L-Serine [extracellular space] + H+ [extracellular space] <-> L-Serine [cytosol] + H+ [cytosol]
   Genes: LCGL_RS13820

15. Butyro-betaine ABC transport
   H2O [cytosol] + ATP [cytosol] + Butyro-betaine [extracellular space] -> ADP [cytosol] + Phosphate [cytosol] + H+ [cytosol] + Butyro-betaine [cytosol]
   Genes: LCGL_RS15290 and LCGL_RS15285

16. Gly-Cys ABC transporters, EC 3.A.1.5.-
   H2O [cytosol] + ATP [cytosol] + Gly-Cys [extracellular space] -> ADP [cytosol] + Phosphate [cytosol] + H+ [cytosol] + Gly-Cys [cytosol]
   Genes: LCGL_RS11135 or LCGL_RS11125 or LCGL_RS11130 or LCGL_RS11115

17. Xanthine ion-coupled transport, EC 2.A.40.-.-
   H+ [extracellular space] + XAN [extracellular space] <-> H+ [cytosol] + XAN [cytosol]
   Genes: LCGL_RS14980

18. oligopeptide-transporting ATPase, EC 3.6.3.23, 3.A.1.5.-
   H2O [cytosol] + ATP [cytosol] + Gly-Gln [extracellular space] -> ADP [cytosol] + Phosphate [cytosol] + H+ [cytosol] + Gly-Gln [cytosol]
   Genes: LCGL_RS11135 or LCGL_RS11125 or LCGL_RS11130 or LCGL_RS11115

19. riboflavin transport in via proton symport
   H+ [extracellular space] + Riboflavin [extracellular space] <-> H+ [cytosol] + Riboflavin [cytosol]
   Genes: LCGL_RS14560

20. ATP phosphohydrolase (vitamin B12-importing), EC 3.6.3.33
   H2O [cytosol] + ATP [cytosol] + Vitamin B12r [extracellular space] -> ADP [cytosol] + Phosphate [cytosol] + H+ [cytosol] + Vitamin B12r [cytosol]
   Genes: LCGL_RS18065 and LCGL_RS18060 and LCGL_RS18070

21. D-alanine transport via proton symport, EC 2.A.3.1.-
   H+ [extracellular space] + D-Alanine [extracellular space] <-> H+ [cytosol] + D-Alanine [cytosol]
   Genes: LCGL_RS13820 or LCGL_RS13820

22. monosaccharide-transporting ATPase, EC 3.6.3.17
   H2O [cytosol] + ATP [cytosol] + Thyminose [extracellular space] -> ADP [cytosol] + Phosphate [cytosol] + H+ [cytosol] + Thyminose [cytosol]
   Genes: LCGL_RS14805

23. Gly-Try ABC transporters, EC 3.A.1.5.-
   H2O [cytosol] + ATP [cytosol] + Gly-Tyr [extracellular space] -> ADP [cytosol] + Phosphate [cytosol] + H+ [cytosol] + Gly-Tyr [cytosol]
   Genes: LCGL_RS11135 or LCGL_RS11125 or LCGL_RS11130 or LCGL_RS11115

24. Proton sodium antiport
   H+ [cytosol] + Na+ [extracellular space] <-> H+ [extracellular space] + Na+ [cytosol]
   Genes: (LCGL_RS14685 and LCGL_RS11290 and LCGL_RS14555 and LCGL_RS18360 and LCGL_RS14550) or (LCGL_RS14685 and LCGL_RS11290 and LCGL_RS14555 and LCGL_RS18360 and LCGL_RS14550)

25. cobalt transport in/out via permease (no H+)
   Co2+ [cytosol] <-> Co2+ [extracellular space]
   Genes: LCGL_RS17410

26. arsenobetaine transport in via ABC system
   H2O [cytosol] + ATP [cytosol] + ARSENOBETAINE [extracellular space] -> ADP [cytosol] + Phosphate [cytosol] + H+ [cytosol] + ARSENOBETAINE [cytosol]
   Genes: LCGL_RS15290 and LCGL_RS15285

27. L-methionine S-oxide transport via ABC system
   H2O [cytosol] + ATP [cytosol] + L-Methionine S-oxide [extracellular space] -> ADP [cytosol] + Phosphate [cytosol] + H+ [cytosol] + L-Methionine S-oxide [cytosol]
   Genes: LCGL_RS11040 and LCGL_RS11050

28. chlorideion transport out via diffusion
   Cl- [cytosol] <-> Cl- [extracellular space]
   Genes: LCGL_RS14005

29. oligopeptide-transporting ATPase, EC 3.6.3.23, 3.A.1.5.-
   H2O [cytosol] + ATP [cytosol] + Ala-Leu [extracellular space] -> ADP [cytosol] + Phosphate [cytosol] + H+ [cytosol] + Ala-Leu [cytosol]
   Genes: LCGL_RS11135 or LCGL_RS11125 or LCGL_RS11130 or LCGL_RS11115

30. oligopeptide-transporting ATPase, EC 3.6.3.23
   H2O [cytosol] + ATP [cytosol] + gly-asp-L [extracellular space] -> ADP [cytosol] + Phosphate [cytosol] + H+ [cytosol] + gly-asp-L [cytosol]
   Genes: LCGL_RS11135 or LCGL_RS11125 or LCGL_RS11130 or LCGL_RS11115

31. Hypoxanthine ion-coupled transport
   H+ [extracellular space] + HYXN [extracellular space] <-> H+ [cytosol] + HYXN [cytosol]
   Genes: LCGL_RS12415

32. Dipeptide transport via ABC system (gly-pro-L), EC 3.A.1.5.-
   H2O [cytosol] + ATP [cytosol] + gly-pro-L [extracellular space] -> ADP [cytosol] + Phosphate [cytosol] + H+ [cytosol] + gly-pro-L [cytosol]
   Genes: LCGL_RS11135 or LCGL_RS11125 or LCGL_RS11130 or LCGL_RS11115

33. sulfate transport in via proton symport, EC 2.A.53.-.-
   Sulfate [extracellular space] + H+ [extracellular space] <-> Sulfate [cytosol] + H+ [cytosol]
   Genes: LCGL_RS17180

34. D-ribose transport out via ABC system, EC 3.A.1.2.-
   H2O [cytosol] + ATP [cytosol] + D-Ribose [cytosol] -> ADP [cytosol] + Phosphate [cytosol] + H+ [cytosol] + D-Ribose [extracellular space]
   Genes: LCGL_RS14805

35. Gly-Leu ABC transporters, EC 3.A.1.5.-
   H2O [cytosol] + ATP [cytosol] + Gly-Leu [extracellular space] -> ADP [cytosol] + Phosphate [cytosol] + H+ [cytosol] + Gly-Leu [cytosol]
   Genes: LCGL_RS11135 or LCGL_RS11125 or LCGL_RS11130 or LCGL_RS11115

36. Biotin ABC transporter
   H2O [cytosol] + ATP [cytosol] + BIOT [extracellular space] -> ADP [cytosol] + Phosphate [cytosol] + H+ [cytosol] + BIOT [cytosol]
   Genes: LCGL_RS16260

37. ABC-type manganese permease complex, EC 3.6.3.35, 3.A.1.15.-, 7.2.2.c
   H2O [cytosol] + ATP [cytosol] + Mn2+ [extracellular space] -> ADP [cytosol] + Phosphate [cytosol] + Mn2+ [cytosol] + H+ [cytosol]
   Genes: LCGL_RS17520 and LCGL_RS17515 and LCGL_RS17525

38. O2 transport via diffusion
   O2 [extracellular space] <-> O2 [cytosol]

39. Vitamin ABC transport
   H2O [cytosol] + ATP [cytosol] + Vitamin B12 [extracellular space] -> ADP [cytosol] + Phosphate [cytosol] + H+ [cytosol] + Vitamin B12 [cytosol]
   Genes: LCGL_RS18065 and LCGL_RS18070 and LCGL_RS18060

40. Dipeptide transport via ABC system (gly-glu)
   H2O [cytosol] + ATP [cytosol] + gly-glu-L [extracellular space] -> ADP [cytosol] + Phosphate [cytosol] + H+ [cytosol] + gly-glu-L [cytosol]
   Genes: LCGL_RS11135 or LCGL_RS11125 or LCGL_RS11130 or LCGL_RS11115

41. oligopeptide-transporting ATPase, EC 3.6.3.23, 3.A.1.5.-
   H2O [cytosol] + ATP [cytosol] + Ala-Gln [extracellular space] -> ADP [cytosol] + Phosphate [cytosol] + H+ [cytosol] + Ala-Gln [cytosol]
   Genes: LCGL_RS11135 or LCGL_RS11125 or LCGL_RS11130 or LCGL_RS11115

42. Uracil permease, EC 2.A.40.-.-
   H+ [extracellular space] + Uracil [extracellular space] <-> H+ [cytosol] + Uracil [cytosol]
   Genes: LCGL_RS16275

43. Dipeptide transport via ABC system (met-ala), EC 3.A.1.5.-
   H2O [cytosol] + ATP [cytosol] + met-L-ala-L [extracellular space] -> ADP [cytosol] + Phosphate [cytosol] + H+ [cytosol] + met-L-ala-L [cytosol]
   Genes: LCGL_RS11135 or LCGL_RS11125 or LCGL_RS11130 or LCGL_RS11115

44. Dipeptide transport via ABC system (gly-asn), EC 3.A.1.5.-
   H2O [cytosol] + ATP [cytosol] + gly-asn-L [extracellular space] -> ADP [cytosol] + Phosphate [cytosol] + H+ [cytosol] + gly-asn-L [cytosol]
   Genes: LCGL_RS11135 or LCGL_RS11125 or LCGL_RS11130 or LCGL_RS11115

45. oligopeptide-transporting ATPase, EC 3.6.3.23, 3.A.1.5.-
   H2O [cytosol] + ATP [cytosol] + Ala-His [extracellular space] -> ADP [cytosol] + Phosphate [cytosol] + H+ [cytosol] + Ala-His [cytosol]
   Genes: LCGL_RS11135 or LCGL_RS11125 or LCGL_RS11130 or LCGL_RS11115

46. CO2 transporter via diffusion
   CO2 [extracellular space] <-> CO2 [cytosol]

47. transport of 4-hydroxybenzyl alcohol [extraorganism-cytosol](passive)
   4-Hydroxy-benzylalcohol [cytosol] -> 4-Hydroxy-benzylalcohol [extracellular space]

48. ammonium transport out via K+ antiport
   NH3 [extracellular space] + K+ [cytosol] -> NH3 [cytosol] + K+ [extracellular space]

49. Copper transport via ABC system
   H2O [cytosol] + ATP [cytosol] + Cu2+ [extracellular space] -> ADP [cytosol] + Phosphate [cytosol] + Cu2+ [cytosol] + H+ [cytosol]
   Genes: LCGL_RS10305 and LCGL_RS13585 and LCGL_RS15190 and LCGL_RS12845

50. Copper-transporting ATPase, EC 3.6.3.-, 3.6.3.4, 3.A.3.-.-
   H2O [cytosol] + ATP [cytosol] + Cu2+ [cytosol] -> ADP [cytosol] + Phosphate [cytosol] + Cu2+ [extracellular space] + H+ [cytosol]
   Genes: LCGL_RS10305 and LCGL_RS13585 and LCGL_RS15190 and LCGL_RS12845

51. Mg2+-importing ATPase, EC 3.6.3.2, 7.2.2.m
   H2O [cytosol] + ATP [cytosol] + Mg [extracellular space] -> ADP [cytosol] + Phosphate [cytosol] + H+ [cytosol] + Mg [cytosol]

52. magnesium transport in/out via permease (no H+), EC 1.A.35.-.-
   Mg [cytosol] <-> Mg [extracellular space]
   Genes: LCGL_RS17410